UTI89 (PaulineGHG/aucomana): L-idonate degradation
Organism: an organism or community that the file does not name
3 reactions and 6 genes.

reaction | equation | compartment | EC | gene rule | PMID
L-idonate 5-dehydrogenase | L-idonate + NAD(P)+ ⇌ 5-dehydro-D-gluconate + NAD(P)H + H+ | cytosol | - | UTI89_C4874 | -
5-keto-D-gluconate 5-reductase | D-gluconate + NAD(P)+ ⇌ 5-dehydro-D-gluconate + NAD(P)H + H+ | cytosol | - | (UTI89_C4873) or (UTI89_C3137) | -
thermosensitive gluconokinase | ATP + D-gluconate → H+ + D-gluconate 6-phosphate + ADP | cytosol | - | (UTI89_C4875) or (UTI89_C3945) or (UTI89_C4003) | -